One subsystem of Path2Models BMID000000141703, a genome-scale metabolic model of Rickettsia prowazekii str. Katsinyian: 8 reactions and 2 genes.
The model assigns no subsystems; reactions are grouped by the KEGG pathway of their KEGG reaction, so a group may be only a fragment of its pathway. Arrows are two-way because the pipeline did not curate directions.

reaction | equation | compartment | EC | gene rule | PMID
L-Valine:pyruvate aminotransferase | 3-methyl-2-oxobutanoate + L-alanine zwitterion <=> L-valine zwitterion + pyruvate | intracellular | 2.6.1.66 | M9Y_02085 | -
L-Valine:2-oxoglutarate aminotransferase | 3-methyl-2-oxobutanoate + L-glutamate <=> L-valine zwitterion + 2-oxoglutarate | intracellular | 2.6.1.42, 2.6.1.6 | M9Y_02085 | -
L-Isoleucine:2-oxoglutarate aminotransferase | 2-oxoglutarate + L-isoleucine zwitterion <=> (S)-3-methyl-2-oxovalerate + L-glutamate | intracellular | 2.6.1.42, 2.6.1.67 | M9Y_02085 | -
L-Isoleucine:NAD+ oxidoreductase(deaminating) | H2O + L-isoleucine zwitterion + NAD(+) <=> H(+) + NADH(2-) + NH4(+) + (S)-3-methyl-2-oxovalerate | intracellular | 1.4.1.9 | M9Y_02085 | -
L-leucine:NAD+ oxidoreductase (deaminating) | H(+) + NADH(2-) + NH4(+) + 4-methyl-2-oxopentanoate <=> L-leucine zwitterion + H2O + NAD(+) | intracellular | 1.4.1.9 | M9Y_02085 | -
L-Leucine:2-oxoglutarate aminotransferase | 4-methyl-2-oxopentanoate + L-glutamate <=> L-leucine zwitterion + 2-oxoglutarate | intracellular | 2.6.1.42, 2.6.1.6, 2.6.1.67 | M9Y_02085 | -
L-Valine:NAD+ oxidoreductase(deaminating) | H(+) + NADH(2-) + NH4(+) + 3-methyl-2-oxobutanoate <=> L-valine zwitterion + H2O + NAD(+) | intracellular | 1.4.1.23, 1.4.1.9 | M9Y_02085 | -
L-threonine ammonia-lyase (2-oxobutanoate-forming) | NH4(+) + 2-oxobutanoate <=> L-threonine zwitterion | intracellular | 4.3.1.19 | M9Y_02190 | -

Subsystem: Valine, leucine and isoleucine biosynthesis